bin6_SPAdes_re-assembly_contigs.fa_assembly.RAST.mdl (vicru93/Community-scale-metabolic-modelling-in-AD): genome-scale metabolic model of an organism or community that the file does not name
File bin6_SPAdes_re-assembly_contigs.fa_assembly.RAST.mdl.xml in the GitHub repository vicru93/Community-scale-metabolic-modelling-in-AD.

The model has 932 reactions, 932 metabolites and 975 genes. Metabolites by compartment: cytosol 866, extracellular space 66.
The model file names no subsystems; reactions are grouped by the subsystem or pathway that their identifiers have in BiGG, VMH, KEGG or MetaCyc, so a group may be only a fragment of its pathway.

Subsystems (reactions, genes):
- Reactions with no subsystem: 119, 263
- Exchange and demand reactions: 68, 0
- Purine metabolism: 67, 84
- Pyrimidine metabolism: 58, 57
- Fatty acid biosynthesis: 39, 27
- Glycerophospholipid metabolism: 30, 12
- Transport: 21, 19
- Glycolysis / Gluconeogenesis: 18, 41
- Arginine and proline metabolism: 17, 22
- Galactose metabolism: 17, 20
- Lipopolysaccharide biosynthesis: 17, 24
- Folate biosynthesis: 15, 20
- Alanine, aspartate and glutamate metabolism: 15, 35
- Nicotinate and nicotinamide metabolism: 15, 25
- Glycine, serine and threonine metabolism: 15, 30
- Histidine metabolism: 15, 17
- Porphyrin and chlorophyll metabolism: 15, 4
- Lysine biosynthesis: 14, 15
- Pantothenate and CoA biosynthesis: 12, 7
- Terpenoid backbone biosynthesis: 12, 12
- Cysteine and methionine metabolism: 12, 19
- Phenylalanine, tyrosine and tryptophan biosynthesis: 12, 13
- Transport, Inner Membrane: 12, 8
- Transport, extracellular: 12, 2
- One carbon pool by folate: 11, 14
- Ubiquinone and other terpenoid-quinone biosynthesis: 11, 12
- Inorganic Ion Transport and Metabolism: 10, 26
- Riboflavin metabolism: 9, 7
- Valine, leucine and isoleucine biosynthesis: 9, 6
- Peptidoglycan biosynthesis: 8, 11
- Vitamin B6 metabolism: 8, 6
- Murein Recycling: 8, 10
- Fatty Acid Degradation: 8, 4
- Pentose phosphate pathway: 8, 20
- Amino sugar and nucleotide sugar metabolism: 8, 9
- Methane metabolism: 7, 10
- Alternate Carbon Metabolism: 7, 18
- Cell Envelope Biosynthesis: 7, 5
- biotin biosynthesis I: 7, 8
- Streptomycin biosynthesis: 6, 20
- Nitrogen metabolism: 6, 4
- Valine, leucine and isoleucine degradation: 6, 11
- Cofactor and Prosthetic Group Biosynthesis: 6, 0
- Citrate cycle (TCA cycle): 5, 10
- Pyruvate metabolism: 5, 9
- Transport, Mitochondrial: 5, 8
- Transport, Outer Membrane Porin: 5, 6
- Starch and sucrose metabolism: 4, 10
- Fructose and mannose metabolism: 4, 9
- superpathway of chorismate metabolism: 4, 1
- Oxidative Phosphorylation: 4, 7
- Cysteine Metabolism: 3, 12
- Inositol phosphate metabolism: 3, 4
- Propanoate metabolism: 3, 6
- D-Glutamine and D-glutamate metabolism: 3, 6
- Glutathione metabolism: 3, 11
- D-Alanine metabolism: 3, 5
- Thiamine metabolism: 3, 4
- beta-Alanine metabolism: 3, 8
- Amino Acid Metabolism: 2, 5
- Carbon fixation in photosynthetic organisms: 2, 10
- Sulfur metabolism: 2, 6
- Murein Biosynthesis: 2, 4
- Biotin metabolism: 2, 1
- Lysine degradation: 2, 2
- Glyoxylate and dicarboxylate metabolism: 2, 4
- Tryptophan metabolism: 2, 2
- enterobacterial common antigen biosynthesis: 2, 6
- long-chain fatty acid activation: 2, 10
- Nucleotide Salvage Pathway: 2, 2
- Glycerolipid metabolism: 2, 4
- molybdenum cofactor biosynthesis: 2, 4
- adenosylcobalamin biosynthesis II (aerobic): 2, 0
- Pentose and glucuronate interconversions: 1, 2
- Taurine and hypotaurine metabolism: 1, 2
- Selenoamino acid metabolism: 1, 2
- Transport, Peroxisomal: 1, 2
- L-lysine biosynthesis I: 1, 2
- Peptidoglycan Metabolism: 1, 2
- Purine and Pyrimidine Biosynthesis: 1, 2
- superoxide radicals degradation: 1, 6
- Respiration: 1, 2
- rubber biosynthesis: 1, 2
- Lipid A-core biosynthesis (E. coli K-12): 1, 6
- Tyrosine metabolism: 1, 2
- Citric Acid Cycle: 1, 3
- Butanoate metabolism: 1, 10
- Methionine Metabolism: 1, 2
- Selenocompound metabolism: 1, 2
- Nucleotide Metabolism: 1, 4
- Aminobenzoate degradation: 1, 2
- 9-decynoate biosynthesis: 1, 2
- Cofactor and Prosthetic Group Metabolism: 1, 2
- sedoheptulose bisphosphate bypass: 1, 2
- Fatty acid activation: 1, 10
- hydrogen oxidation II (aerobic, NAD): 1, 2
- Phenylalanine metabolism: 1, 8
- pyruvate fermentation to acetate and lactate I: 1, 1
- coenzyme B/coenzyme M regeneration III (coenzyme F420-dependent): 1, 6
- ATP biosynthesis: 1, 16
- prenylated FMNH2 biosynthesis: 1, 2
- ARG transport: 1, 2
- assimilatory sulfate reduction III: 1, 2
- methylerythritol phosphate pathway I: 1, 2
- 4-hydroxyphenylacetate degradation: 1, 2
- superpathway of menaquinol-8 biosynthesis II: 1, 2
- lipoate biosynthesis and incorporation III (Bacillus): 1, 2
- glycolysis V (Pyrococcus): 1, 2
- Entner-Doudoroff pathway III (semi-phosphorylative): 1, 4
- thioredoxin pathway: 1, 4
- glycogen degradation I: 1, 2
- thiazole component of thiamine diphosphate biosynthesis I: 1, 7
- aminopropanol phosphate biosynthesis II: 1, 0
- L-lysine degradation VII: 1, 0
- superpathway of (Kdo)2-lipid A biosynthesis: 1, 0
- Cofactor Metabolism: 1, 0
- Teichoic acid biosynthesis: 1, 0
- superpathway of phospholipid biosynthesis I (bacteria): 1, 0
- Fatty acid oxidation: 1, 0
- Fatty Acid Metabolism: 1, 0

Biomass reaction GramNegativeBiomass: 0.0121667 DNA + 0.544167 Protein + 0.191167 mRNA + 0.00160004 CoA + 0.00160004 ACP + 0.00160004 NAD + 0.00160004 NADP + 0.00160004 K+ + 0.00160004 Mg + 0.00160004 fe3 + 0.00160004 Ca2+ + 0.00160004 Cl- + 0.00160004 Co2+ + 0.00160004 Cu2+ + 0.00160004 FAD + 0.00160004 Fe2+ + 0.00160004 Mn2+ + 0.00160004 Sulfate + 0.00160004 Zn2+ + 0.00160004 Pyridoxal phosphate + 0.00160004 Riboflavin + 0.00160004 S-Adenosyl-L-methionine + 0.00160004 10-Formyltetrahydrofolate + 0.00160004 Tetrahydrofolate + 0.00160004 5-Methyltetrahydrofolate + 0.00160004 GSH + 0.00160004 Heme + 0.00160004 Siroheme + 0.00160004 Spermidine + 0.00160004 Putrescine + 0.00160004 TPP + 0.00160004 Ubiquinone-8 + 0.00160004 2-Demethylmenaquinone 8 + 0.00160004 Menaquinone 8 + 0.00160004 Calomide + 0.0248035 Stearoylcardiolipin (B. subtilis) + 0.0248035 Phosphatidylglycerol dioctadecanoyl + 0.0248035 phosphatidylethanolamine dioctadecanoyl + 0.0320793 Lauroyl-KDO2-lipid IV(A) + 0.0320793 Bactoprenyl diphosphate + 0.0320793 Peptidoglycan polymer (n subunits) + 40 ATP + 40 H2O => 0.00160004 apo-ACP + 39.9984 Phosphate + 0.00160004 Dimethylbenzimidazole + 0.00160004 Cobinamide + 0.0320793 Peptidoglycan polymer (n-1 subunits) + 40 ADP + 40 H+ + Biomass